Cardiolipin Biosynthesis CL(16:1(9Z)/18:1(11Z)/18:1(11Z)/16:1(9Z)) (SMP0077843, PW078859)

Organism: Bos taurus
Category: Metabolic

Description:
Cardiolipin (CL) is an important component of the inner mitochondrial membrane where it constitutes about 20% of the total lipid composition. It is essential for the optimal function of numerous enzymes that are involved in mitochondrial energy metabolism. (Wikipedia) Cardiolipin biosynthesis occurs mainly in the mitochondria, but there also exists an alternative synthesis route for CDP-diacylglycerol that takes place in the endoplasmic reticulum. This second route may supplement this pathway. All membrane-localized enzymes are coloured dark green in the image. First, dihydroxyacetone phosphate (or glycerone phosphate) from glycolysis is used by the cytosolic enzyme glycerol-3-phosphate dehydrogenase [NAD(+)] to synthesize sn-glycerol 3-phosphate. Second, the mitochondrial outer membrane enzyme glycerol-3-phosphate acyltransferase esterifies an acyl-group to the sn-1 position of sn-glycerol 3-phosphate to form 1-acyl-sn-glycerol 3-phosphate (lysophosphatidic acid or LPA). Third, the enzyme 1-acyl-sn-glycerol-3-phosphate acyltransferase converts LPA into phosphatidic acid (PA or 1,2-diacyl-sn-glycerol 3-phosphate) by esterifying an acyl-group to the sn-2 position of the glycerol backbone. PA is then transferred to the inner mitochondrial membrane to continue cardiolipin synthesis. Fourth, magnesium-dependent phosphatidate cytidylyltransferase catalyzes the conversion of PA into CDP-diacylglycerol. Fifth, CDP-diacylglycerol--glycerol-3-phosphate 3-phosphatidyltransferase synthesizes phosphatidylglycerophosphate (PGP). Sixth, phosphatidylglycerophosphatase and protein-tyrosine phosphatase dephosphorylates PGP to form phosphatidylglycerol (PG). Last, cardiolipin synthase catalyzes the synthesis of cardiolipin by transferring a phosphatidyl group from a second CDP-diacylglycerol to PG. It requires a divalent metal cation cofactor.

Reactions and transport:
1. NADH + Dihydroxyacetone phosphate + Hydrogen Ion => NAD + Glycerol 3-phosphate; enzyme: Glycerol-3-phosphate dehydrogenase [NAD(+)], cytoplasmic (GPD1)
2. Palmitoleyl-CoA + Glycerol 3-phosphate => Coenzyme A + LPA(16:1(9Z)/0:0); enzyme: Dihydroxyacetone phosphate acyltransferase (GNPAT)
3. LPA(16:1(9Z)/0:0) + cis-Vaccenoyl-CoA => Coenzyme A + PA(16:1(9Z)/18:1(11Z)); enzyme: 1-acyl-sn-glycerol-3-phosphate acyltransferase delta (AGPAT4)
4. Transport: PA(16:1(9Z)/18:1(11Z)) [Mitochondrial Outer Membrane] => PA(16:1(9Z)/18:1(11Z)) [Mitochondrial Inner Membrane]
5. PA(16:1(9Z)/18:1(11Z)) + Cytidine triphosphate => CDP-DG(16:1(9Z)/18:1(11Z)) + Pyrophosphate; enzyme: Phosphatidate cytidylyltransferase 2 (CDS2); EC 2.7.7.41
6. CDP-DG(16:1(9Z)/18:1(11Z)) + Glycerol 3-phosphate => Cytidine monophosphate + PGP(16:1(9Z)/18:1(11Z)); enzyme: CDP-diacylglycerol--glycerol-3-phosphate 3-phosphatidyltransferase, mitochondrial (PGS1); EC 2.7.8.5
7. Water + PGP(16:1(9Z)/18:1(11Z)) => PG(16:1(9Z)/18:1(11Z)) + Phosphate; enzyme: Protein tyrosine phosphatase, mitochondrial 1 (PTPMT1)
8. CDP-DG(18:1(11Z)/16:1(9Z)) + PG(16:1(9Z)/18:1(11Z)) => Cytidine monophosphate + CL(16:1(9Z)/18:1(11Z)/18:1(11Z)/16:1(9Z)); enzyme: CRLS1 protein (CRLS1)

Linked pathways:
Glycolysis via Dihydroxyacetone phosphate

Proteins:
Glycerol-3-phosphate dehydrogenase [NAD(+)], cytoplasmic (GPD1, Q5EA88); Phosphatidate cytidylyltransferase 2 (CDS2, A0JNC1); Dihydroxyacetone phosphate acyltransferase (GNPAT, A4IF87); CDP-diacylglycerol--glycerol-3-phosphate 3-phosphatidyltransferase, mitochondrial (PGS1, Q2KJ28); CRLS1 protein (CRLS1, A5PJS7); Protein tyrosine phosphatase, mitochondrial 1 (PTPMT1, Q2NKZ7); 1-acyl-sn-glycerol-3-phosphate acyltransferase delta (AGPAT4, Q5E9R2)

Metabolites:
CDP-DG(16:1(9Z)/18:1(11Z)); CDP-DG(18:1(11Z)/16:1(9Z)); CL(16:1(9Z)/18:1(11Z)/18:1(11Z)/16:1(9Z)); Coenzyme A; Cytidine monophosphate; Cytidine triphosphate; Dihydroxyacetone phosphate; Glycerol 3-phosphate; Hydrogen Ion; LPA(16:1(9Z)/0:0); NAD; NADH; PA(16:1(9Z)/18:1(11Z)); PG(16:1(9Z)/18:1(11Z)); PGP(16:1(9Z)/18:1(11Z)); Palmitoleyl-CoA; Phosphate; Pyrophosphate; Water; cis-Vaccenoyl-CoA